Ruminococcus sp. 5_1_39BFAA (cgj-tang/MAMBO_MCMC_run): Aminosugar metabolism
Organism: Ruminococcus sp. 5
3 reactions and 4 genes.
The model file names no subsystems; reactions are grouped by the subsystem or pathway that their identifiers have in BiGG, VMH, KEGG or MetaCyc, so a group may be only a fragment of its pathway.

reaction | equation | compartment | EC | gene rule | PMID
N-acetylglucosamine 2-epimerase | N-acetyl-D-glucosamine <-> N-acetyl-D-mannosamine | cytosol | 5.1.3.8 | 0000000.0.peg.3144 [g23] | -
beta-1,4-N-acetylmannosaminyltransferase | UDP-N-acetyl-D-mannosamine + Undecaprenyl diphospho N-acetyl-glucosamine <-> N-Acetyl-beta-D-mannosaminyl-1,4-N-acetyl-D- glucosaminyldiphosphoundecaprenol + proton + UDP | cytosol | 2.4.1.187 | 0000000.0.peg.967 [g678] | -
UDP-N-acetylglucosamine 1-carboxyvinyltransferase (EC 2.5.1.7) | Phosphoenolpyruvate + UDP-N-acetyl-alpha-D-glucosamine(2-) <-> hydrogenphosphate + UDP-N-acetyl-3-O-(1-carboxyvinyl)-D-glucosamine | cytosol | 2.5.1.7 | 0000000.0.peg.2342 [g680] or 0000000.0.peg.3251 [g681] | -

Genes: 0000000.0.peg.3144, 0000000.0.peg.967, 0000000.0.peg.2342, 0000000.0.peg.3251